filtered-Reactions.tbl (DriesClose/Validation-PaRMMoSaHN): ceramide and sphingolipid recycling and degradation (yeast)
Organism: an organism or community that the file does not name
25 reactions and 1 gene.

1. 2,5-dioxopentanoate:NADP+ 5-oxidoreductase (rxn00196_c0), EC 1.2.1.3, 1.1.1.70
   H2O + NADP + 2,5-Dioxopentanoate ⇌ 2 H+ + 2-Oxoglutarate + NADPH  (cytosol)
   Genes: KDHFCO_12640

2. Acetaldehyde:NAD+ oxidoreductase (rxn00506_c0), EC 1.2.1.3, 1.1.1.70
   H2O + NAD + Acetaldehyde → 2 H+ + NADH + Acetate  (cytosol)
   Genes: KDHFCO_12640

3. 3-aminopropanal:NAD+ oxidoreductase (rxn00653_c0), EC 1.2.1.3, 1.1.1.70
   2 H+ + NADH + beta-Alanine ⇌ H2O + NAD + 3-Aminopropanal  (cytosol)
   Genes: KDHFCO_12640

4. D-Glyceraldehyde:NAD+ oxidoreductase (rxn01286_c0), EC 1.2.1.3, 1.1.1.70
   H2O + NAD + D-Glyceraldehyde → 2 H+ + NADH + Glycerate  (cytosol)
   Genes: KDHFCO_12640

5. 4-Aminobutyraldehyde:NAD+ oxidoreductase (rxn01459_c0), EC 1.2.1.3, 1.1.1.70
   H2O + NADP + 4-Aminobutanal → 2 H+ + NADPH + GABA  (cytosol)
   Genes: KDHFCO_12640

6. 4-aminobutanal:NAD+ 1-oxidoreductase (rxn01851_c0), EC 1.2.1.3, 1.1.1.70
   H2O + NAD + 4-Aminobutanal → 2 H+ + NADH + GABA  (cytosol)
   Genes: KDHFCO_12640

7. Indole-3-acetaldehyde:NAD+ oxidoreductase (rxn01937_c0), EC 1.2.1.3, 1.1.1.70
   H2O + NAD + Indoleacetaldehyde ⇌ 2 H+ + NADH + Indoleacetate  (cytosol)
   Genes: KDHFCO_12640

8. 2-Propyn-1-al:NAD+ oxidoreductase (rxn02106_c0), EC 1.2.1.3, 1.1.1.70
   H2O + NAD + 2-Propyn-1-al ⇌ 2 H+ + NADH + Propynoate  (cytosol)
   Genes: KDHFCO_12640

9. D-Glucuronolactone:NAD+ oxidoreductase (rxn02122_c0), EC 1.2.1.3, 1.1.1.70
   2 H2O + NAD + Glucurone → 3 H+ + NADH + D-Glucarate  (cytosol)
   Genes: KDHFCO_12640

10. 4-Trimethylammoniobutanal:NAD+ 1-oxidoreductase (rxn02350_c0), EC 1.2.1.3, 1.1.1.70
   H2O + NAD + 4-Trimethylammoniobutanal ⇌ 2 H+ + NADH + gamma-butyrobetaine  (cytosol)
   Genes: KDHFCO_12640

11. 3,4-Dihydroxyphenylacetaldehyde:NAD+ oxidoreductase (rxn02364_c0), EC 1.2.1.3, 1.1.1.70
   H2O + NAD + Protocatechuatealdehyde ⇌ 2 H+ + NADH + Homoprotocatechuate  (cytosol)
   Genes: KDHFCO_12640

12. (S)-Methylmalonate semialdehyde:NAD+ oxidoreductase (rxn02729_c0), EC 1.2.1.3, 1.1.1.70
   H2O + NAD + 3-Oxo-2-methylpropanoate ⇌ 2 H+ + NADH + Methylmalonate  (cytosol)
   Genes: KDHFCO_12640

13. Imidazole acetaldehyde:NAD+ oxidoreductase (rxn02853_c0), EC 1.2.1.3, 1.1.1.70
   H2O + NAD + Imidazole acetaldehyde ⇌ 2 H+ + NADH + 4-Imidazoleacetate  (cytosol)
   Genes: KDHFCO_12640

14. 3alpha,7alpha-Dihydroxy-5beta-cholestan-26-al:NAD+ oxidoreductase (rxn03106_c0), EC 1.2.1.3, 1.1.1.70
   H2O + NAD + 3alpha,7alpha-Dihydroxy-5beta-cholestan-26-al ⇌ 2 H+ + NADH + 3alpha,7alpha-Dihydroxy-5beta-cholestanate  (cytosol)
   Genes: KDHFCO_12640

15. 3,4-Dihydroxymandelaldehyde:NAD+ oxidoreductase (rxn03335_c0), EC 1.2.1.3, 1.1.1.70
   H2O + NAD + 3,4-Dihydroxymandelaldehyde ⇌ 2 H+ + NADH + Dihydroxymandelic acid  (cytosol)
   Genes: KDHFCO_12640

16. 3-Methoxy-4-hydroxyphenylglycolaldehyde:NAD+ oxidoreductase (rxn03343_c0), EC 1.2.1.3, 1.1.1.70
   H2O + NAD + 3-Methoxy-4-hydroxyphenylglycolaldehyde ⇌ 2 H+ + NADH + Vanillylmandelic acid  (cytosol)
   Genes: KDHFCO_12640

17. 5-Hydroxyindoleacetaldehyde:NAD+ oxidoreductase (rxn03354_c0), EC 1.2.1.3, 1.1.1.70
   H2O + NAD + 5-Hydroxyindoleacetaldehyde ⇌ 2 H+ + NADH + 5-Hydroxyindoleacetate  (cytosol)
   Genes: KDHFCO_12640

18. N4-Acetylaminobutanal:NAD+ oxidoreductase (rxn03423_c0), EC 1.2.1.3, 1.1.1.70
   H2O + NAD + N4-Acetylaminobutanal ⇌ 2 H+ + NADH + 4-Acetamidobutanoate  (cytosol)
   Genes: KDHFCO_12640

19. Chloroacetaldehyde:NAD+ oxidoreductase (rxn03598_c0), EC 1.2.1.3, 1.1.1.70
   H2O + NAD + 2-Chloroethanal ⇌ 2 H+ + NADH + Chloroacetic acid  (cytosol)
   Genes: KDHFCO_12640

20. Aldehyde:NAD+ oxidoreductase (rxn04234_c0), EC 1.2.1.3, 1.1.1.70
   H2O + NAD + Perillaldehyde ⇌ 2 H+ + NADH + Perillic acid  (cytosol)
   Genes: KDHFCO_12640

21. 1-octanal dehydrogenase (NAD+) (rxn09975_c0), EC 1.2.1.3, 1.1.1.70
   H2O + NAD + octanal ⇌ 2 H+ + NADH + octanoate  (cytosol)
   Genes: KDHFCO_12640

22. fatty aldehyde dehydrogenase (rxn19124_c0), EC 1.2.1.3, 1.1.1.70
   H2O + NAD + 1-Octanal ⇌ 2 H+ + NADH + octanoate  (cytosol)
   Genes: KDHFCO_12640

23. aldehyde dehydrogenase, putative / antiquitin, putative (rxn31363_c0), EC 1.2.1.3, 1.1.1.70
   H2O + NADP + Acetaldehyde → 2 H+ + NADPH + Acetate  (cytosol)
   Genes: KDHFCO_12640

24. 3-Butyn-1-al:NAD+ oxidoreductase (rxn33160_c0), EC 1.2.1.3, 1.1.1.70
   H2O + NAD + 3-Butyn-1-al ⇌ 2 H+ + NADH + 3-Butynoate  (cytosol)
   Genes: KDHFCO_12640

25. ALDEHYDE DEHYDROGENASE (rxn38862_c0), EC 1.2.1.3, 1.1.1.70
   H2O + NAD + 2-Oxopropanal → 2 H+ + Pyruvate + NADH  (cytosol)
   Genes: KDHFCO_12640